SRR9220282.asm1 (Gibbons-Lab/2021_microbiome_course_data): Metabolite Repair
Organism: an organism or community that the file does not name
8 reactions and 2 genes.
The model file names no subsystems; reactions are grouped by the subsystem or pathway that their identifiers have in BiGG, VMH, KEGG or MetaCyc, so a group may be only a fragment of its pathway.

- H2O + Nicotinamide adenine dinucleotide - reduced -> (R)-NADHX in the cytosol. NADH hydratase, encoded by k141_19_38 (can also be spontaneous).
- Adenosine 5'-(3-{5-[(2S)-5-carbamoyl-2-hydroxy-3,4-dihydropyridin-1-yl]-5-deoxy-?-D-ribofuranosyl} dihydrogen diphosphate) <-> (R)-NADHX in the cytosol. NADHX epimerase, encoded by k141_34_63.
- H2O + Nicotinamide adenine dinucleotide - reduced -> Adenosine 5'-(3-{5-[(2S)-5-carbamoyl-2-hydroxy-3,4-dihydropyridin-1-yl]-5-deoxy-?-D-ribofuranosyl} dihydrogen diphosphate) in the cytosol. NADH hydratase, encoded by k141_19_38 (can also be spontaneous).
- ADP + Adenosine 5'-(3-{5-[(2S)-5-carbamoyl-2-hydroxy-3,4-dihydropyridin-1-yl]-5-deoxy-?-D-ribofuranosyl} dihydrogen diphosphate) -> AMP + H+ + Nicotinamide adenine dinucleotide - reduced + Phosphate in the cytosol. NADHX dehydratase, encoded by k141_34_63.
- H2O + Nicotinamide adenine dinucleotide phosphate - reduced -> (R)-NADPHX in the cytosol. NADPH hydratase, encoded by k141_19_38 (can also be spontaneous).
- (R)-NADPHX <-> (S)-NADPHX in the cytosol. NADPHX epimerase, encoded by k141_34_63.
- ADP + (S)-NADPHX -> AMP + H+ + Nicotinamide adenine dinucleotide phosphate - reduced + Phosphate in the cytosol. NADPHX dehydratase, encoded by k141_34_63.
- H2O + Nicotinamide adenine dinucleotide phosphate - reduced -> (S)-NADPHX in the cytosol. NADPH hydratase, encoded by k141_19_38 (can also be spontaneous).